blankName (saracardoso/Metabolic_Models): Folate metabolism
Organism: Homo sapiens
62 reactions and 18 genes.

- dihydrobiopterin + H+ + NADH <=> NAD+ + tetrahydrobiopterin in the cytosol. MAR03925 (EC 1.5.1.34), encoded by QDPR. PMID 7317032.
- folate + NADH => dihydrofolate + NAD+ in the cytosol. MAR04654 (EC 1.5.1.3), encoded by DHFR2 or DHFR. PMID 15153070, 1631094, 6882460. Closed in the default model.
- dihydrofolate + H+ + NADH => NAD+ + THF in the cytosol. MAR04332 (EC 1.5.1.3), encoded by DHFR2 or DHFR. PMID 15153070, 1631094, 6882460. Closed in the default model.
- formaldehyde + THF => 5,10-methylene-THF + H2O in the cytosol. MAR03972, no gene assigned. Closed in the default model.
- 5,10-methylene-THF + 2 H+ + NADPH => 5-methyl-THF + NADP+ in the cytosol. MAR04446 (EC 1.5.1.20), encoded by MTHFR. PMID 7920641. Closed in the default model.
- 5,10-methylene-THF + 2 H+ + NADH => 5-methyl-THF + NAD+ in the cytosol. MAR04448 (EC 1.5.1.20), encoded by MTHFR. PMID 1119805, 2383427.
- dihydrofolate + H+ + NADPH <=> NADP+ + THF in the cytosol. MAR04333 (EC 1.5.1.3), encoded by DHFR2 or DHFR. PMID 15153070, 16171773, 1631094, 6882460, 962851.
- ATP + formate + THF => 10-formyl-THF + ADP + Pi in the cytosol. MAR04338 (EC 3.5.4.9, 6.3.4.3), encoded by MTHFD1. PMID 12024029, 16171773, 3053686.
- 10-formyl-THF + H2O + NADP+ => CO2 + H+ + NADPH + THF in the cytosol. MAR04336 (EC 1.5.1.6), encoded by ALDH1L2 or ALDH1L1. PMID 10204077, 12065246, 2733692, 3196754. Closed in the default model.
- 4 ATP + 4 glutamate + THF => 4 ADP + 4 H+ + pentaglutamyl-folate(THF) + 4 Pi in the cytosol. MAR08108 (EC 6.3.2.17), encoded by FPGS. Closed in the default model.
- ATP + glutamate + pentaglutamyl-folate(THF) => ADP + H+ + hexaglutamyl-folate(THF) + Pi in the cytosol. MAR08109 (EC 6.3.2.17), encoded by FPGS. Closed in the default model.
- ATP + glutamate + hexaglutamyl-folate(THF) => ADP + H+ + heptaglutamyl-folate(THF) + Pi in the cytosol. MAR08110 (EC 6.3.2.17), encoded by FPGS. Closed in the default model.
- 10-formyl-THF + H+ <=> 5,10-methenyl-THF + H2O in the cytosol. MAR04503 (EC 3.5.4.9), encoded by MTHFD1. PMID 12937168, 16171773, 3053686.
- 5,10-methenyl-THF + NH3 => 5-formiminotetrahydrofolate + H+ in the cytosol. MAR03929 (EC 4.3.1.4), encoded by FTCD. PMID 10673422, 10773664, 14697341, 15272307, 7050870. Closed in the default model.
- 5,10-methenyl-THF + NADPH => 5,10-methylene-THF + NADP+ in the cytosol. MAR04442 (EC 1.5.1.5), encoded by MTHFD1. PMID 12937168, 14597174, 15033905, 16171773, 23838, 3053686, 8218174. Closed in the default model.
- 5,10-methenyl-THF + NADH => 5,10-methylene-THF + NAD+ in the cytosol. MAR08144 (EC 1.5.1.5), encoded by MTHFD1. Closed in the default model.
- 10-formyl-THF + 4 ATP + 4 glutamate => 10-formyl-THF-glu(5) + 4 ADP + 4 H+ + 4 Pi in the cytosol. MAR07908 (EC 6.3.2.17), encoded by FPGS. Closed in the default model.
- 10-formyl-THF-glu(5) + ATP + glutamate => 10-formyl-THF-glu(6) + ADP + H+ + Pi in the cytosol. MAR07910 (EC 6.3.2.17), encoded by FPGS. Closed in the default model.
- 10-formyl-THF-glu(6) + ATP + glutamate => 10-formyl-THF-glu(7) + ADP + H+ + Pi in the cytosol. MAR07912 (EC 6.3.2.17), encoded by FPGS. Closed in the default model.
- folate + NADPH <=> dihydrofolate + NADP+ in the cytosol. MAR04655 (EC 1.5.1.3), encoded by DHFR2 or DHFR. PMID 15153070, 16171773, 1631094, 4396284, 6882460, 962851.
- 4 ATP + dihydrofolate + 4 glutamate => 4 ADP + 4 H+ + pentaglutamyl-folate(DHF) + 4 Pi in the cytosol. MAR08105 (EC 6.3.2.17), encoded by FPGS. Closed in the default model.
- ATP + glutamate + pentaglutamyl-folate(DHF) => ADP + H+ + hexaglutamyl-folate(DHF) + Pi in the cytosol. MAR08106 (EC 6.3.2.17), encoded by FPGS. Closed in the default model.
- ATP + glutamate + hexaglutamyl-folate(DHF) => ADP + H+ + heptaglutamyl-folate(DHF) + Pi in the cytosol. MAR08107 (EC 6.3.2.17), encoded by FPGS. Closed in the default model.
- folate + NADPH => dihydrofolate + NADP+ in the mitochondria. MAR04656 (EC 1.5.1.3), encoded by DHFR2 or DHFR. PMID 15153070, 16171773, 1631094, 4396284, 6882460, 962851. Closed in the default model.
- dihydrofolate + H+ + NADPH => NADP+ + THF in the mitochondria. MAR04335 (EC 1.5.1.3), encoded by DHFR2 or DHFR. PMID 15153070, 16171773, 1631094, 6882460, 962851. Closed in the default model.
- glycine + NAD+ + THF => 5,10-methylene-THF + CO2 + H+ + NADH + NH3 in the mitochondria. MAR03923 (EC 1.8.1.4, 2.1.2.10), encoded by DLD and GCSH and AMT and GLDC. PMID 7916605.
- ATP + formate + THF => 10-formyl-THF + ADP + Pi in the mitochondria. MAR04340 (EC 3.5.4.9, 6.3.4.3), encoded by MTHFD2 or MTHFD1L or MTHFD2L. PMID 12024029, 16171773, 3053686.
- 10-formyl-THF + H+ => 5,10-methenyl-THF + H2O in the mitochondria. MAR04505 (EC 3.5.4.9), encoded by MTHFD2 or MTHFD1L or MTHFD2L. PMID 12937168, 16171773, 3053686. Closed in the default model.
- 5,10-methenyl-THF + NADH => 5,10-methylene-THF + NAD+ in the mitochondria. MAR04440 (EC 1.5.1.15), encoded by MTHFD2 or MTHFD2L. PMID 12024029, 1392622, 16171773, 3258307, 8218174. Closed in the default model.
- 5,10-methenyl-THF + NADPH => 5,10-methylene-THF + NADP+ in the mitochondria. MAR04444 (EC 1.5.1.5), encoded by MTHFD2 or MTHFD1 or MTHFD1L. PMID 12937168, 14597174, 15033905, 16171773, 23838, 3053686, 8218174. Closed in the default model.
- 5,10-methenyl-THF + H2O => 5-formyl-THF + H+ in the mitochondria. MAR04665 (EC 2.1.2.10), encoded by DLD and GCSH and AMT and GLDC. PMID 7916605.
- 5-formyl-THF + ATP => 5,10-methenyl-THF + ADP + Pi in the mitochondria. MAR04666 (EC 6.3.3.2), encoded by MTHFS. PMID 12207015, 12764149, 8522195.
- 10-formyl-THF + 4 ATP + 4 glutamate => 10-formyl-THF-glu(5) + 4 ADP + 4 H+ + 4 Pi in the mitochondria. MAR07909 (EC 6.3.2.17), encoded by FPGS. Closed in the default model.
- 10-formyl-THF-glu(5) + ATP + glutamate => 10-formyl-THF-glu(6) + ADP + H+ + Pi in the mitochondria. MAR07911 (EC 6.3.2.17), encoded by FPGS. Closed in the default model.
- 10-formyl-THF-glu(6) + ATP + glutamate => 10-formyl-THF-glu(7) + ADP + H+ + Pi in the mitochondria. MAR07913 (EC 6.3.2.17), encoded by FPGS. Closed in the default model.
- 4 ATP + 4 glutamate + THF => 4 ADP + 4 H+ + pentaglutamyl-folate(THF) + 4 Pi in the mitochondria. MAR08115 (EC 6.3.2.17), encoded by FPGS. Closed in the default model.
- ATP + glutamate + pentaglutamyl-folate(THF) => ADP + H+ + hexaglutamyl-folate(THF) + Pi in the mitochondria. MAR08116 (EC 6.3.2.17), encoded by FPGS. Closed in the default model.
- ATP + glutamate + hexaglutamyl-folate(THF) => ADP + H+ + heptaglutamyl-folate(THF) + Pi in the mitochondria. MAR08117 (EC 6.3.2.17), encoded by FPGS. Closed in the default model.
- 4 ATP + dihydrofolate + 4 glutamate => 4 ADP + 4 H+ + pentaglutamyl-folate(DHF) + 4 Pi in the mitochondria. MAR08112 (EC 6.3.2.17), encoded by FPGS. Closed in the default model.
- ATP + glutamate + pentaglutamyl-folate(DHF) => ADP + H+ + hexaglutamyl-folate(DHF) + Pi in the mitochondria. MAR08113 (EC 6.3.2.17), encoded by FPGS. Closed in the default model.
- ATP + glutamate + hexaglutamyl-folate(DHF) => ADP + H+ + heptaglutamyl-folate(DHF) + Pi in the mitochondria. MAR08114 (EC 6.3.2.17), encoded by FPGS. Closed in the default model.
- 5-formyl-THF + glutamate => H+ + THF + N-formyl-L-glutamate in the cytosol. MAR09726 (EC 2.1.2.5), encoded by FTCD. Closed in the default model.
- 10-formyl-THF-glu(7) + H2O => 10-formyl-THF-glu(6) + glutamate in the extracellular. MAR07922 (EC 3.4.19.9), encoded by GGH. Closed in the default model.
- 10-formyl-THF-glu(6) + H2O => 10-formyl-THF-glu(5) + glutamate in the extracellular. MAR07921 (EC 3.4.19.9), encoded by GGH. Closed in the default model.
- 10-formyl-THF-glu(5) + 4 H2O => 10-formyl-THF + 4 glutamate in the extracellular. MAR07920 (EC 3.4.19.9), encoded by GGH. Closed in the default model.
- 10-formyl-THF-glu(7) + H2O => 10-formyl-THF-glu(6) + glutamate in the lysosome. MAR07925 (EC 3.4.19.9), encoded by GGH. Closed in the default model.
- 10-formyl-THF-glu(6) + H2O => 10-formyl-THF-glu(5) + glutamate in the lysosome. MAR07919 (EC 3.4.19.9), encoded by GGH. Closed in the default model.
- 10-formyl-THF-glu(5) + 4 H2O => 10-formyl-THF + 4 glutamate in the lysosome. MAR07916 (EC 3.4.19.9), encoded by GGH. Closed in the default model.
- H2O + heptaglutamyl-folate(DHF) => glutamate + hexaglutamyl-folate(DHF) in the extracellular. MAR08139 (EC 3.4.19.9), encoded by GGH.
- H2O + hexaglutamyl-folate(DHF) => glutamate + pentaglutamyl-folate(DHF) in the extracellular. MAR08135 (EC 3.4.19.9), encoded by GGH. Closed in the default model.
- 4 H2O + pentaglutamyl-folate(DHF) => dihydrofolate + 4 glutamate in the extracellular. MAR08129 (EC 3.4.19.9), encoded by GGH.
- H2O + heptaglutamyl-folate(DHF) => glutamate + hexaglutamyl-folate(DHF) in the lysosome. MAR08140 (EC 3.4.19.9), encoded by GGH. Closed in the default model.
- H2O + hexaglutamyl-folate(DHF) => glutamate + pentaglutamyl-folate(DHF) in the lysosome. MAR08136 (EC 3.4.19.9), encoded by GGH. Closed in the default model.
- 4 H2O + pentaglutamyl-folate(DHF) => dihydrofolate + 4 glutamate in the lysosome. MAR08130 (EC 3.4.19.9), encoded by GGH. Closed in the default model.
- H2O + heptaglutamyl-folate(THF) => glutamate + hexaglutamyl-folate(THF) in the extracellular. MAR08141 (EC 3.4.19.9), encoded by GGH. Closed in the default model.
- H2O + hexaglutamyl-folate(THF) => glutamate + pentaglutamyl-folate(THF) in the extracellular. MAR08137 (EC 3.4.19.9), encoded by GGH. Closed in the default model.
- 4 H2O + pentaglutamyl-folate(THF) => 4 glutamate + THF in the extracellular. MAR08132 (EC 3.4.19.9), encoded by GGH. Closed in the default model.
- H2O + heptaglutamyl-folate(THF) => glutamate + hexaglutamyl-folate(THF) in the lysosome. MAR08142 (EC 3.4.19.9), encoded by GGH. Closed in the default model.
- H2O + hexaglutamyl-folate(THF) => glutamate + pentaglutamyl-folate(THF) in the lysosome. MAR08138 (EC 3.4.19.9), encoded by GGH. Closed in the default model.
- 4 H2O + pentaglutamyl-folate(THF) => 4 glutamate + THF in the lysosome. MAR08133 (EC 3.4.19.9), encoded by GGH. Closed in the default model.
- 5-formyl-THF + ATP => 5,10-methenyl-THF + ADP + Pi in the cytosol. MAR08143 (EC 6.3.3.2), encoded by MTHFS.
- formate + NAD+ => CO2 + NADH in the cytosol. MAR08758 (EC 1.5.1.6), encoded by ALDH1L2 or ALDH1L1. Closed in the default model.

Genes: DLD, GCSH, AMT, GLDC, QDPR, FTCD, DHFR2, DHFR, ALDH1L2, ALDH1L1, MTHFD1, MTHFD2, MTHFD1L, MTHFD2L, MTHFR, MTHFS, FPGS, GGH